Biosynthesis of secondary metabolites - Grus americana (Whooping crane) (part 1 of 2)
KEGG pathway game01110
Organism: Grus americana (Whooping crane) (Eukaryotes > Animals > Birds > other Neoaves)
The steps and any description are KEGG's general ones. This genome's genes are matched to them by orthology.
Only part of this genome's gene assignments is listed here.
Class: Pathway map

## C5 isoprenoid biosynthesis, mevalonate pathway (module M00095, complete in this genome)
1. Acetyl-CoA <=> Acetoacetyl-CoA. 2 Acetyl-CoA <=> CoA + Acetoacetyl-CoA (R00238, EC 2.3.1.16, 2.3.1.9). Catalysed by acetyl-CoA C-acetyltransferase: ACAT1 (129198902), ACAT2 (129204380); acetyl-CoA acyltransferase 2: ACAA2 (129199670); acetyl-CoA acyltransferase: HADHB (129204733); acetyl-CoA acyltransferase 1: ACAA1 (129202702).
2. Acetoacetyl-CoA + Acetyl-CoA <=> (S)-3-Hydroxy-3-methylglutaryl-CoA. (S)-3-Hydroxy-3-methylglutaryl-CoA + CoA <=> Acetyl-CoA + H2O + Acetoacetyl-CoA (R01978, EC 2.3.3.10). Catalysed by hydroxymethylglutaryl-CoA synthase: HMGCS1 (129199099), HMGCS2 (129209245).
3. (S)-3-Hydroxy-3-methylglutaryl-CoA <=> (R)-Mevalonate. (R)-Mevalonate + CoA + 2 NADP+ <=> (S)-3-Hydroxy-3-methylglutaryl-CoA + 2 NADPH + 2 H+ (R02082, EC 1.1.1.34). Catalysed by hydroxymethylglutaryl-CoA reductase (NADPH): HMGCR (129199927).
4. (R)-Mevalonate <=> (R)-5-Phosphomevalonate. ATP + (R)-Mevalonate <=> ADP + (R)-5-Phosphomevalonate (R02245, EC 2.7.1.36). Catalysed by mevalonate kinase: MVK (129213831).
5. (R)-5-Phosphomevalonate <=> (R)-5-Diphosphomevalonate. ATP + (R)-5-Phosphomevalonate <=> ADP + (R)-5-Diphosphomevalonate (R03245, EC 2.7.4.2). Catalysed by phosphomevalonate kinase: PMVK (129197639).
6. (R)-5-Diphosphomevalonate <=> Isopentenyl diphosphate. ATP + (R)-5-Diphosphomevalonate <=> ADP + Orthophosphate + Isopentenyl diphosphate + CO2 (R01121, EC 4.1.1.33). Catalysed by diphosphomevalonate decarboxylase: MVD (129212443).
7. Isopentenyl diphosphate <=> Dimethylallyl diphosphate (R01123, EC 5.3.3.2). Catalysed by isopentenyl-diphosphate Delta-isomerase: 129203369.

## C10-C20 isoprenoid biosynthesis, non-plant eukaryotes (module M00367, complete in this genome)
1. Dimethylallyl diphosphate + Isopentenyl diphosphate <=> Geranyl diphosphate. Dimethylallyl diphosphate + Isopentenyl diphosphate <=> Diphosphate + Geranyl diphosphate (R01658, EC 2.5.1.1). Catalysed by farnesyl diphosphate synthase: FDPS (129197587); geranylgeranyl diphosphate synthase, type III: GGPS1 (129205154).
2. Geranyl diphosphate + Isopentenyl diphosphate <=> trans,trans-Farnesyl diphosphate. Geranyl diphosphate + Isopentenyl diphosphate <=> Diphosphate + trans,trans-Farnesyl diphosphate (R02003, EC 2.5.1.10). Catalysed by farnesyl diphosphate synthase: FDPS; geranylgeranyl diphosphate synthase, type III: GGPS1.
3. trans,trans-Farnesyl diphosphate + Isopentenyl diphosphate <=> Geranylgeranyl diphosphate. trans,trans-Farnesyl diphosphate + Isopentenyl diphosphate <=> Diphosphate + Geranylgeranyl diphosphate (R02061, EC 2.5.1.29). Catalysed by geranylgeranyl diphosphate synthase, type III: GGPS1.

## Photorespiration (module M00532, partly present)
1. D-Ribulose 1,5-bisphosphate <=> 2-Phosphoglycolate + 3-Phospho-D-glycerate. Reaction R03140.
2. 2-Phosphoglycolate <=> Glycolate. 2-Phosphoglycolate + H2O <=> Glycolate + Orthophosphate (R01334, EC 3.1.3.18). Catalysed by phosphoglycolate phosphatase: PGP (129213487).
3. Glycolate + Oxygen <=> Glyoxylate + Hydrogen peroxide (R00475, EC 1.1.3.15). Catalysed by (S)-2-hydroxy-acid oxidase: HAO2 (129201968), HAO1 (129204770).
4. Hydrogen peroxide <=> Oxygen. 2 Hydrogen peroxide <=> Oxygen + 2 H2O (R00009, EC 1.11.1.6). Catalysed by catalase: CAT (129207564).
5. From the product of step 3: Glyoxylate + L-Glutamate <=> 2-Oxoglutarate + Glycine. Glycine + 2-Oxoglutarate <=> Glyoxylate + L-Glutamate (R00372, EC 2.6.1.44). Catalysed by alanine-glyoxylate transaminase / (R)-3-amino-2-methylpropionate-pyruvate transaminase: AGXT2 (129199259); alanine-glyoxylate transaminase / serine-glyoxylate transaminase / serine-pyruvate transaminase: AGXT (129209940).
- Alternative to step 5: Glyoxylate => Glycine. L-Alanine + Glyoxylate <=> Pyruvate + Glycine (R00369, EC 2.6.1.44). Catalysed by alanine-glyoxylate transaminase / (R)-3-amino-2-methylpropionate-pyruvate transaminase: AGXT2; alanine-glyoxylate transaminase / serine-glyoxylate transaminase / serine-pyruvate transaminase: AGXT.
6. Glycine <=> L-Serine. 5,10-Methylenetetrahydrofolate + Glycine + H2O <=> Tetrahydrofolate + L-Serine (R00945, EC 2.1.2.1). Catalysed by glycine hydroxymethyltransferase: SHMT2 (129198165), SHMT1 (129213165).
7. L-Serine + Glyoxylate <=> Hydroxypyruvate + Glycine (R00588, EC 2.6.1.45). Catalysed by alanine-glyoxylate transaminase / serine-glyoxylate transaminase / serine-pyruvate transaminase: AGXT.
8. Hydroxypyruvate <=> D-Glycerate. D-Glycerate + NAD+ <=> Hydroxypyruvate + NADH + H+ (R01388, EC 1.1.1.81). Catalysed by glyoxylate/hydroxypyruvate reductase: GRHPR (129199133). Alternatively: D-Glycerate + NADP+ <=> Hydroxypyruvate + NADPH + H+ (R01392, EC 1.1.1.79, 1.1.1.81). Catalysed by glyoxylate/hydroxypyruvate reductase: GRHPR.
9. D-Glycerate <=> 3-Phospho-D-glycerate. Reaction R01514.
10. From the product of step 7: Glycine <=> Ammonia. Glycine + Tetrahydrofolate + NAD+ <=> 5,10-Methylenetetrahydrofolate + Ammonia + CO2 + NADH + H+ (R01221, EC 1.4.1.27). Catalysed by dihydrolipoyl dehydrogenase: DLD (129212818); glycine cleavage system T protein (aminomethyltransferase): AMT (129211330); glycine cleavage system H protein: GCSH (129212321).

## Heme biosynthesis, plants and bacteria, glutamate => heme (module M00121, partly present)
1. L-Glutamate <=> L-Glutamyl-tRNA(Glu). tRNA(Glu) + L-Glutamate + ATP <=> L-Glutamyl-tRNA(Glu) + Diphosphate + AMP (R05578, EC 6.1.1.17). Catalysed by glutamyl-tRNA synthetase: EARS2 (129213169); bifunctional glutamyl/prolyl-tRNA synthetase: EPRS1 (129203920).
2. L-Glutamyl-tRNA(Glu) <=> (S)-4-Amino-5-oxopentanoate. Reaction R04109.
3. (S)-4-Amino-5-oxopentanoate <=> 5-Aminolevulinate. Reaction R02272.
4. 5-Aminolevulinate <=> Porphobilinogen. Reaction R00036.
5. Porphobilinogen <=> Hydroxymethylbilane. 4 Porphobilinogen + H2O <=> Hydroxymethylbilane + 4 Ammonia (R00084, EC 2.5.1.61). Catalysed by hydroxymethylbilane synthase: HMBS (129196076).
6. Hydroxymethylbilane <=> Uroporphyrinogen III. Hydroxymethylbilane <=> Uroporphyrinogen III + H2O (R03165, EC 4.2.1.75). Catalysed by uroporphyrinogen-III synthase: UROS (129208585).
7. Uroporphyrinogen III <=> Coproporphyrinogen III. Uroporphyrinogen III <=> Coproporphyrinogen III + 4 CO2 (R03197, EC 4.1.1.37). Catalysed by uroporphyrinogen decarboxylase: UROD (129209189).
8. Coproporphyrinogen III <=> Protoporphyrinogen IX. Coproporphyrinogen III + Oxygen <=> Protoporphyrinogen IX + 2 CO2 + 2 H2O (R03220, EC 1.3.3.3). Catalysed by coproporphyrinogen III oxidase: CPOX (129205521).
9. Protoporphyrinogen IX => Protoporphyrin. Reaction R03222 or R09489 or R12605.
10. Protoporphyrin <=> Heme. Protoporphyrin + Fe2+ <=> Heme + 2 H+ (R00310, EC 4.98.1.1). Catalysed by protoporphyrin/coproporphyrin ferrochelatase: FECH (129199315).

## Glyoxylate cycle (module M00012, partly present)
1. Acetyl-CoA + Oxaloacetate <=> Citrate. Citrate + CoA <=> Acetyl-CoA + H2O + Oxaloacetate (R00351, EC 2.3.3.1). Catalysed by citrate synthase: CS (129198148).
2. Citrate <=> cis-Aconitate. Citrate <=> cis-Aconitate + H2O (R01325, EC 4.2.1.3). Catalysed by aconitate hydratase: ACO1 (129199147), ACO2 (129201811).
3. cis-Aconitate <=> Isocitrate. Isocitrate <=> cis-Aconitate + H2O (R01900, EC 4.2.1.3). Catalysed by aconitate hydratase: ACO1, ACO2.
4. Isocitrate <=> Glyoxylate. Reaction R00479.
5. Acetyl-CoA + Glyoxylate => (S)-Malate. Reaction R00472 or R00473 then R10612.
6. (S)-Malate <=> Oxaloacetate. (S)-Malate + NAD+ <=> Oxaloacetate + NADH + H+ (R00342, EC 1.1.1.37). Catalysed by malate dehydrogenase: MDH1 (129204523); malate dehydrogenase: MDH2 (129215119).

## Ornithine-ammonia cycle (module M00978, partly present)
1. Ammonia <=> L-Glutamine. ATP + L-Glutamate + Ammonia <=> ADP + Orthophosphate + L-Glutamine (R00253, EC 6.3.1.2). Catalysed by glutamine synthetase: GLUL (129209282), 129215584.
2. L-Glutamine <=> Carbamoyl phosphate. 2 ATP + L-Glutamine + HCO3- + H2O <=> 2 ADP + Orthophosphate + L-Glutamate + Carbamoyl phosphate (R00575, EC 6.3.5.5). Catalysed by carbamoyl-phosphate synthase / aspartate carbamoyltransferase / dihydroorotase: CAD (129204653).
3. Carbamoyl phosphate <=> L-Citrulline. Carbamoyl phosphate + L-Ornithine <=> Orthophosphate + L-Citrulline (R01398, EC 2.1.3.3). Catalysed by ornithine carbamoyltransferase: OTC (129201870).
4. L-Citrulline <=> N-(L-Arginino)succinate. ATP + L-Citrulline + L-Aspartate <=> AMP + Diphosphate + N-(L-Arginino)succinate (R01954, EC 6.3.4.5). Catalysed by argininosuccinate synthase: ASS1 (129215557).
5. N-(L-Arginino)succinate <=> L-Arginine. Reaction R01086.
6. L-Arginine <=> CO2 + Ammonia. Reaction R13308.

## Further reactions
- Obtusifoliol <=> 4alpha-Methyl-5alpha-ergosta-8,14,24(28)-trien-3beta-ol. Obtusifoliol + 3 [Reduced NADPH---hemoprotein reductase] + 3 Oxygen <=> 4alpha-Methyl-5alpha-ergosta-8,14,24(28)-trien-3beta-ol + Formate + 3 [Oxidized NADPH---hemoprotein reductase] + 4 H2O (R05731, EC 1.14.14.154). Catalysed by sterol 14alpha-demethylase: 129203370.
- 4alpha-Methylfecosterol <=> 24-Methylenelophenol (R07484, EC 5.3.3.5). Catalysed by cholestenol Delta-isomerase: EBP (129198939).
- Delta7-Avenasterol <=> 5-Dehydroavenasterol. Delta7-Avenasterol + 2 Ferrocytochrome b5 + Oxygen + 2 H+ <=> 5-Dehydroavenasterol + 2 Ferricytochrome b5 + 2 H2O (R07486, EC 1.14.19.20). Catalysed by Delta7-sterol 5-desaturase: SC5D (129196078).
- 5-Dehydroavenasterol <=> Isofucosterol (R07487, EC 1.3.1.21). Catalysed by 7-dehydrocholesterol reductase: DHCR7 (129206623).
- Isofucosterol <=> beta-Sitosterol. Isofucosterol + NADPH + H+ <=> beta-Sitosterol + NADP+ (R07488, EC 1.3.1.-). Catalysed by Delta24-sterol reductase: DHCR24 (129209588).
- Episterol <=> 5-Dehydroepisterol. Episterol + 2 Ferrocytochrome b5 + Oxygen + 2 H+ <=> 5-Dehydroepisterol + 2 Ferricytochrome b5 + 2 H2O (R07491, EC 1.14.19.20). Catalysed by Delta7-sterol 5-desaturase: SC5D.
- 5-Dehydroepisterol <=> 24-Methylenecholesterol (R07492, EC 1.3.1.21). Catalysed by 7-dehydrocholesterol reductase: DHCR7.
- 24-Methylenecholesterol <=> Campesterol. 24-Methylenecholesterol + NADPH + H+ <=> Campesterol + NADP+ (R07493, EC 1.3.1.-). Catalysed by Delta24-sterol reductase: DHCR24.
- trans,trans-Farnesyl diphosphate <=> Presqualene diphosphate. 2 trans,trans-Farnesyl diphosphate <=> Diphosphate + Presqualene diphosphate (R00702, EC 2.5.1.21). Catalysed by farnesyl-diphosphate farnesyltransferase: FDFT1 (129204269).
- Presqualene diphosphate <=> Squalene. Presqualene diphosphate + NADPH + H+ <=> Diphosphate + Squalene + NADP+ (R02872, EC 2.5.1.21). Catalysed by farnesyl-diphosphate farnesyltransferase: FDFT1.
- Squalene <=> (S)-2,3-Epoxysqualene. Squalene + Oxygen + [Reduced NADPH---hemoprotein reductase] <=> (S)-2,3-Epoxysqualene + [Oxidized NADPH---hemoprotein reductase] + H2O (R02874, EC 1.14.14.17). Catalysed by squalene monooxygenase: SQLE (129203385).
- Lanosterol <=> 4,4-Dimethyl-5alpha-cholesta-8,14,24-trien-3beta-ol. Lanosterol + 3 [Reduced NADPH---hemoprotein reductase] + 3 Oxygen <=> 4,4-Dimethyl-5alpha-cholesta-8,14,24-trien-3beta-ol + Formate + 3 [Oxidized NADPH---hemoprotein reductase] + 4 H2O (R05640, EC 1.14.14.154). Catalysed by sterol 14alpha-demethylase: 129203370.
- 4,4-Dimethyl-5alpha-cholesta-8,14,24-trien-3beta-ol <=> 14-Demethyllanosterol. 14-Demethyllanosterol + NADP+ <=> 4,4-Dimethyl-5alpha-cholesta-8,14,24-trien-3beta-ol + NADPH + H+ (R05639, EC 1.3.1.70). Catalysed by Delta14-sterol reductase (lamin-B receptor): LBR (129204177).
- 14-Demethyllanosterol <=> 4alpha-Methylzymosterol-4-carboxylate. 14-Demethyllanosterol + 6 Ferrocytochrome b5 + 3 Oxygen + 6 H+ <=> 4alpha-Methylzymosterol-4-carboxylate + 6 Ferricytochrome b5 + 4 H2O (R07509, EC 1.14.18.9). Catalysed by methylsterol monooxygenase: MSMO1 (129205791).
- 4alpha-Methylzymosterol-4-carboxylate <=> 3-Keto-4-methylzymosterol. 4alpha-Methylzymosterol-4-carboxylate + NADP+ <=> 3-Keto-4-methylzymosterol + NADPH + H+ + CO2 (R07494, EC 1.1.1.170). Catalysed by sterol-4alpha-carboxylate 3-dehydrogenase (decarboxylating): NSDHL (129211986).
- 3-Keto-4-methylzymosterol <=> 4alpha-Methylzymosterol. 3-Keto-4-methylzymosterol + NADPH + H+ <=> 4alpha-Methylzymosterol + NADP+ (R07495, EC 1.1.1.270). Catalysed by 17beta-estradiol 17-dehydrogenase / 3beta-hydroxysteroid 3-dehydrogenase: HSD17B7 (129209654).
- 4alpha-Methylzymosterol <=> 4alpha-Carboxy-5alpha-cholesta-8,24-dien-3beta-ol. 4alpha-Methylzymosterol + 6 Ferrocytochrome b5 + 3 Oxygen + 6 H+ <=> 4alpha-Carboxy-5alpha-cholesta-8,24-dien-3beta-ol + 6 Ferricytochrome b5 + 4 H2O (R12403, EC 1.14.18.9). Catalysed by methylsterol monooxygenase: MSMO1.
- 4alpha-Carboxy-5alpha-cholesta-8,24-dien-3beta-ol <=> Zymosterone. 4alpha-Carboxy-5alpha-cholesta-8,24-dien-3beta-ol + NADP+ <=> Zymosterone + NADPH + H+ + CO2 (R12404, EC 1.1.1.170). Catalysed by sterol-4alpha-carboxylate 3-dehydrogenase (decarboxylating): NSDHL.
- Zymosterone <=> Zymosterol. Zymosterone + NADPH + H+ <=> Zymosterol + NADP+ (R12405, EC 1.1.1.270). Catalysed by 17beta-estradiol 17-dehydrogenase / 3beta-hydroxysteroid 3-dehydrogenase: HSD17B7.
- OPC8-CoA <=> trans-2-Enoyl-OPC8-CoA. OPC8-CoA + FAD <=> trans-2-Enoyl-OPC8-CoA + FADH2 (R07888, EC 1.3.3.6). Catalysed by acyl-CoA oxidase: ACOX3 (129205690), ACOX1 (129214482).
- 3-Oxo-OPC8-CoA <=> OPC6-CoA. OPC6-CoA + Acetyl-CoA <=> CoA + 3-Oxo-OPC8-CoA (R07891, EC 2.3.1.16). Catalysed by acetyl-CoA acyltransferase 1: ACAA1.
- OPC6-CoA <=> trans-2-Enoyl-OPC6-CoA. OPC6-CoA + FAD <=> trans-2-Enoyl-OPC6-CoA + FADH2 (R07892, EC 1.3.3.6). Catalysed by acyl-CoA oxidase: ACOX3, ACOX1.
- 3-Oxo-OPC6-CoA <=> OPC4-CoA. OPC4-CoA + Acetyl-CoA <=> CoA + 3-Oxo-OPC6-CoA (R07895, EC 2.3.1.16). Catalysed by acetyl-CoA acyltransferase 1: ACAA1.
- OPC4-CoA <=> trans-2-Enoyl-OPC4-CoA. OPC4-CoA + FAD <=> trans-2-Enoyl-OPC4-CoA + FADH2 (R07896, EC 1.3.3.6). Catalysed by acyl-CoA oxidase: ACOX3, ACOX1.
- 3-Oxo-OPC4-CoA <=> (+)-7-Isojasmonic acid CoA. (+)-7-Isojasmonic acid CoA + Acetyl-CoA <=> CoA + 3-Oxo-OPC4-CoA (R07899, EC 2.3.1.16). Catalysed by acetyl-CoA acyltransferase 1: ACAA1.
- 3-Methyl-2-oxobutanoic acid <=> L-Valine. L-Valine + 2-Oxoglutarate <=> 3-Methyl-2-oxobutanoic acid + L-Glutamate (R01214, EC 2.6.1.42). Catalysed by branched-chain amino acid aminotransferase: BCAT1 (129196233).
- (S)-3-Methyl-2-oxopentanoic acid <=> L-Isoleucine. L-Isoleucine + 2-Oxoglutarate <=> (S)-3-Methyl-2-oxopentanoic acid + L-Glutamate (R02199, EC 2.6.1.42). Catalysed by branched-chain amino acid aminotransferase: BCAT1.
- 4-Hydroxybenzoate + all-trans-Polyprenyl diphosphate <=> 4-Hydroxy-3-polyprenylbenzoate. all-trans-Polyprenyl diphosphate + 4-Hydroxybenzoate <=> 4-Hydroxy-3-polyprenylbenzoate + Diphosphate (R05000, EC 2.5.1.39). Catalysed by 4-hydroxybenzoate polyprenyltransferase: COQ2 (129206269).
- D-Mannose 6-phosphate <=> D-Mannose 1-phosphate (R01818, EC 5.4.2.8). Catalysed by phosphomannomutase: PMM1 (129202173), PMM2 (129213151).
- D-Mannose 1-phosphate <=> GDP-mannose. GTP + D-Mannose 1-phosphate <=> Diphosphate + GDP-mannose (R00885, EC 2.7.7.13). Catalysed by mannose-1-phosphate guanylyltransferase: GMPPA (129208246).
- Glycine <=> 5-Aminolevulinate. Succinyl-CoA + Glycine <=> 5-Aminolevulinate + CoA + CO2 (R00830, EC 2.3.1.37). Catalysed by 5-aminolevulinate synthase: ALAS1 (129211214).
- L-Methionine <=> S-Adenosyl-L-methionine. Orthophosphate + Diphosphate + S-Adenosyl-L-methionine <=> ATP + L-Methionine + H2O (R00177, EC 2.5.1.6). Catalysed by S-adenosylmethionine synthetase: MAT2A (129196728), 129199396, MAT1A (129208463), MAT2B (129212809).
- L-Tryptophan <=> Tryptamine. L-Tryptophan <=> Tryptamine + CO2 (R00685, EC 4.1.1.105, 4.1.1.28). Catalysed by aromatic-L-amino-acid/L-tryptophan decarboxylase: DDC (129203467).
- Amylose <=> Starch (R02110, EC 2.4.1.18). Catalysed by 1,4-alpha-glucan branching enzyme: GBE1 (129197491).
- L-Aspartate <=> beta-Alanine. L-Aspartate <=> beta-Alanine + CO2 (R00489, EC 4.1.1.15). Catalysed by glutamate decarboxylase: GAD2 (129203516), GAD1 (129208278).
- dTDP-glucose <=> dTDP-4-oxo-6-deoxy-D-glucose. dTDP-glucose <=> dTDP-4-oxo-6-deoxy-D-glucose + H2O (R06513, EC 4.2.1.46). Catalysed by dTDP-glucose 4,6-dehydratase: TGDS (129197289).
- Phenylpyruvate <=> L-Phenylalanine. L-Phenylalanine + 2-Oxoglutarate <=> Phenylpyruvate + L-Glutamate (R00694, EC 2.6.1.1, 2.6.1.5). Catalysed by tyrosine aminotransferase: TAT (129212083); aspartate aminotransferase, cytoplasmic: GOT1 (129208819); aspartate aminotransferase, mitochondrial: GOT2 (129212230).
- 24-Methylenecholesterol <=> 24-epi-Campesterol. 24-Methylenecholesterol + NADPH + H+ <=> 24-epi-Campesterol + NADP+ (R11096, EC 1.3.1.-). Catalysed by Delta24-sterol reductase: DHCR24.
- trans,trans-Farnesyl diphosphate <=> ditrans,polycis-Polyprenyl diphosphate. trans,trans-Farnesyl diphosphate + n Isopentenyl diphosphate <=> ditrans,polycis-Polyprenyl diphosphate + n Diphosphate (R05556, EC 2.5.1.87). Catalysed by ditrans,polycis-polyprenyl diphosphate synthase: DHDDS (129195797); dehydrodolichyl diphosphate syntase complex subunit NUS1: NUS1 (129204657).
- trans,trans-Farnesyl diphosphate <=> all-trans-Decaprenyl diphosphate. trans,trans-Farnesyl diphosphate + 7 Isopentenyl diphosphate <=> all-trans-Decaprenyl diphosphate + 7 Diphosphate (R09249, EC 2.5.1.91). Catalysed by decaprenyl-diphosphate synthase subunit 2: PDSS2 (129204354).
- trans,trans-Farnesyl diphosphate <=> S-Farnesyl protein. trans,trans-Farnesyl diphosphate + Protein-cysteine <=> S-Farnesyl protein + Diphosphate (R09844, EC 2.5.1.58). Catalysed by protein farnesyltransferase subunit beta: FNTB (129207361); protein farnesyltransferase/geranylgeranyltransferase type-1 subunit alpha: FNTA (129199430).
- S-Farnesyl protein <=> Protein C-terminal S-farnesyl-L-cysteine. S-Farnesyl protein + H2O <=> Protein C-terminal S-farnesyl-L-cysteine + Peptide (R09845, EC 3.4.24.84). Catalysed by STE24 endopeptidase: ZMPSTE24 (129195907).
- Protein C-terminal S-farnesyl-L-cysteine <=> Protein C-terminal S-farnesyl-L-cysteine methyl ester. S-Adenosyl-L-methionine + Protein C-terminal S-farnesyl-L-cysteine <=> S-Adenosyl-L-homocysteine + Protein C-terminal S-farnesyl-L-cysteine methyl ester (R04496, EC 2.1.1.100). Catalysed by protein-S-isoprenylcysteine O-methyltransferase: ICMT (129215972).
- Farnesylcysteine <=> 2-trans,6-trans-Farnesal. Farnesylcysteine + Oxygen + H2O <=> 2-trans,6-trans-Farnesal + L-Cysteine + Hydrogen peroxide (R09562, EC 1.8.3.5, 1.8.3.6). Catalysed by prenylcysteine oxidase / farnesylcysteine lyase: PCYOX1 (129196787).
- Lanosterol <=> 4,4-Dimethyl-5alpha-cholesta-8,14,24-trien-3beta-ol. Lanosterol + 6 Reduced ferredoxin + 6 H+ + 3 Oxygen <=> 4,4-Dimethyl-5alpha-cholesta-8,14,24-trien-3beta-ol + Formate + 6 Oxidized ferredoxin + 4 H2O (R12323, EC 1.14.15.36). Catalysed by sterol 14alpha-demethylase: 129203370.
- Zymosterol <=> 5alpha-Cholest-8-en-3beta-ol. Zymosterol + NADPH + H+ <=> 5alpha-Cholest-8-en-3beta-ol + NADP+ (R07498, EC 1.3.1.72). Catalysed by Delta24-sterol reductase: DHCR24.
- Acetyl-CoA + Oxaloacetate <=> Citrate. ATP + Citrate + CoA <=> ADP + Orthophosphate + Acetyl-CoA + Oxaloacetate (R00352, EC 2.3.3.8). Catalysed by ATP citrate (pro-S)-lyase: ACLY (129195402).
- Acetyl-CoA <=> Malonyl-CoA. ATP + Acetyl-CoA + HCO3- <=> ADP + Orthophosphate + Malonyl-CoA (R00742, EC 6.4.1.2). Catalysed by acetyl-CoA carboxylase / biotin carboxylase 2: ACACB (129213843); acetyl-CoA carboxylase / biotin carboxylase 1: ACACA (129215208).
- Acetaldehyde <=> Acetate. Acetaldehyde + NAD+ + H2O <=> Acetate + NADH + H+ (R00710, EC 1.2.1.3). Catalysed by aldehyde dehydrogenase family 9 member A1: ALDH9A1 (129209267); aldehyde dehydrogenase family 7 member A1: ALDH7A1 (129199522).
- Acetate <=> Acetyl-CoA. ATP + Acetate + CoA <=> AMP + Diphosphate + Acetyl-CoA (R00235, EC 6.2.1.1). Catalysed by acetyl-CoA synthetase: ACSS1 (129204029), 129206838, ACSS2 (129214054).
- Propanoyl-CoA + Acetyl-CoA <=> 2-Methylacetoacetyl-CoA. Propanoyl-CoA + Acetyl-CoA <=> CoA + 2-Methylacetoacetyl-CoA (R00927, EC 2.3.1.16). Catalysed by acetyl-CoA acyltransferase 2: ACAA2; acetyl-CoA acyltransferase: HADHB; acetyl-CoA acyltransferase 1: ACAA1.
- Very-long-chain acyl-CoA + Malonyl-CoA <=> Very-long-chain 3-oxoacyl-CoA. Very-long-chain acyl-CoA + Malonyl-CoA <=> Very-long-chain 3-oxoacyl-CoA + CO2 + CoA (R10825, EC 2.3.1.199). Catalysed by elongation of very long chain fatty acids protein 6: ELOVL6 (129205739); elongation of very long chain fatty acids protein 5: ELOVL5 (129204392); elongation of very long chain fatty acids protein 4: ELOVL4 (129204090), 129213245; elongation of very long chain fatty acids protein 7: ELOVL7 (129199516).
- 4-Hydroxybenzoate + all-trans-Nonaprenyl diphosphate <=> 3-Nonaprenyl-4-hydroxybenzoate. all-trans-Nonaprenyl diphosphate + 4-Hydroxybenzoate <=> Diphosphate + 3-Nonaprenyl-4-hydroxybenzoate (R07273, EC 2.5.1.39). Catalysed by 4-hydroxybenzoate polyprenyltransferase: COQ2.
- (9Z,12Z,15Z)-Octadecatrienoic acid <=> Stearidonic acid. (9Z,12Z,15Z)-Octadecatrienoic acid + Reduced acceptor + Oxygen <=> Stearidonic acid + Acceptor + 2 H2O (R07861, EC 1.14.19.-). Catalysed by acyl-CoA 6-desaturase (Delta-6 desaturase): 129206579.
- L-Aspartate <=> Oxaloacetate. L-Aspartate + 2-Oxoglutarate <=> Oxaloacetate + L-Glutamate (R00355, EC 2.6.1.1). Catalysed by aspartate aminotransferase, cytoplasmic: GOT1; aspartate aminotransferase, mitochondrial: GOT2.
- Pyruvate <=> Phosphoenolpyruvate. ATP + Pyruvate <=> ADP + Phosphoenolpyruvate (R00200, EC 2.7.1.40). Catalysed by pyruvate kinase: PKM (129210720).
- Pyruvate <=> Acetyl-CoA. Pyruvate + CoA + NAD+ <=> Acetyl-CoA + CO2 + NADH + H+ (R00209, EC 1.2.1.104). Catalysed by pyruvate dehydrogenase E1 component subunit alpha: PDHA1 (129211371); pyruvate dehydrogenase E1 component subunit beta: PDHB (129211316); dihydrolipoyl dehydrogenase: DLD; pyruvate dehydrogenase E2 component (dihydrolipoyllysine-residue acetyltransferase): DLAT (129196144).
- Oxaloacetate <=> Phosphoenolpyruvate. GTP + Oxaloacetate <=> GDP + Phosphoenolpyruvate + CO2 (R00431, EC 4.1.1.32). Catalysed by phosphoenolpyruvate carboxykinase (GTP): PCK1 (129214435).
- Oxaloacetate <=> Phosphoenolpyruvate. ITP + Oxaloacetate <=> IDP + Phosphoenolpyruvate + CO2 (R00726, EC 4.1.1.32). Catalysed by phosphoenolpyruvate carboxykinase (GTP): PCK1.
- Sinapyl alcohol <=> Syringyl lignin (R03919, EC 1.11.1.7). Catalysed by peroxiredoxin 6: PRDX6 (129209499).
- 3,4-Dihydroxy-L-phenylalanine <=> Dopamine. 3,4-Dihydroxy-L-phenylalanine <=> Dopamine + CO2 (R02080, EC 4.1.1.28). Catalysed by aromatic-L-amino-acid/L-tryptophan decarboxylase: DDC.
- Dopamine <=> 3,4-Dihydroxyphenylacetaldehyde. Dopamine + H2O + Oxygen <=> 3,4-Dihydroxyphenylacetaldehyde + Ammonia + Hydrogen peroxide (R04300, EC 1.4.3.4). Catalysed by monoamine oxidase: 129209666.
- L-Tyrosine <=> 3-(4-Hydroxyphenyl)pyruvate. L-Tyrosine + H2O + Oxygen <=> 3-(4-Hydroxyphenyl)pyruvate + Ammonia + Hydrogen peroxide (R00729, EC 1.4.3.2). Catalysed by L-amino-acid oxidase: IL4I1 (129198313).
- L-Tyrosine <=> 3,4-Dihydroxy-L-phenylalanine. L-Tyrosine + Oxygen <=> 3,4-Dihydroxy-L-phenylalanine + H2O (R00731, EC 1.14.18.1). Catalysed by tyrosinase: TYR (129215889).
- L-Tyrosine <=> 3-(4-Hydroxyphenyl)pyruvate. L-Tyrosine + 2-Oxoglutarate <=> 3-(4-Hydroxyphenyl)pyruvate + L-Glutamate (R00734, EC 2.6.1.1, 2.6.1.5). Catalysed by tyrosine aminotransferase: TAT; aspartate aminotransferase, cytoplasmic: GOT1; aspartate aminotransferase, mitochondrial: GOT2.
- L-Tyrosine <=> Tyramine. L-Tyrosine <=> Tyramine + CO2 (R00736, EC 4.1.1.28). Catalysed by aromatic-L-amino-acid/L-tryptophan decarboxylase: DDC.
- Tyramine <=> Dopamine. Tyramine + Oxygen + NADH + H+ <=> Dopamine + NAD+ + H2O (R02383, EC 1.14.18.1). Catalysed by tyrosinase: TYR.
- L-Tyrosine <=> 3,4-Dihydroxy-L-phenylalanine. L-Tyrosine + Tetrahydrobiopterin + Oxygen <=> 3,4-Dihydroxy-L-phenylalanine + 4a-Hydroxytetrahydrobiopterin (R07212, EC 1.14.16.2). Catalysed by tyrosine 3-monooxygenase: TH (129206988).
- Coniferyl alcohol <=> Guaiacyl lignin (R02596, EC 1.11.1.7). Catalysed by peroxiredoxin 6: PRDX6.
- 4-Coumaryl alcohol <=> p-Hydroxyphenyl lignin (R04007, EC 1.11.1.7). Catalysed by peroxiredoxin 6: PRDX6.
- Dimethylallyl diphosphate <=> tRNA containing 6-isopentenyladenosine. Dimethylallyl diphosphate + tRNA adenine <=> Diphosphate + tRNA containing 6-isopentenyladenosine (R01122, EC 2.5.1.75). Catalysed by tRNA dimethylallyltransferase: TRIT1 (129195944).
- Menaquinol <=> 2,3-Epoxymenaquinone. 2,3-Epoxymenaquinone + Gla protein + H2O <=> Menaquinol + Gla protein precursor + CO2 + Oxygen (R09991, EC 4.1.1.90). Catalysed by vitamin K-dependent gamma-carboxylase: GGCX (129196606).
- Menaquinone <=> 2,3-Epoxymenaquinone. 2,3-Epoxymenaquinone + Dithiothreitol <=> Menaquinone + Oxidized dithiothreitol + H2O (R09992, EC 1.17.4.4). Catalysed by vitamin-K-epoxide reductase (warfarin-sensitive): VKORC1L1 (129214933).
- Phylloquinone <=> Vitamin K1 epoxide. Phylloquinone + Oxidized dithiothreitol + H2O <=> Vitamin K1 epoxide + Dithiothreitol (R03511, EC 1.17.4.4). Catalysed by vitamin-K-epoxide reductase (warfarin-sensitive): VKORC1L1.
- Phylloquinol <=> Vitamin K1 epoxide. Gla protein + Vitamin K1 epoxide + H2O <=> Gla protein precursor + Phylloquinol + CO2 + Oxygen (R05144, EC 4.1.1.90). Catalysed by vitamin K-dependent gamma-carboxylase: GGCX.
- L-Histidine <=> Histamine. L-Histidine <=> Histamine + CO2 (R01167, EC 4.1.1.22). Catalysed by histidine decarboxylase: HDC (129210697).
- 2-Oxoglutarate <=> Succinyl-CoA. 2-Oxoglutarate + CoA + NAD+ <=> Succinyl-CoA + CO2 + NADH + H+ (R08549, EC 1.2.1.105). Catalysed by 2-oxoglutarate dehydrogenase E1 component: OGDH (129196781), OGDHL (129209001); dihydrolipoyl dehydrogenase: DLD; 2-oxoglutarate dehydrogenase E2 component (dihydrolipoamide succinyltransferase): DLST (129207437).
- L-Glutamate <=> L-Glutamyl 5-phosphate. ATP + L-Glutamate <=> ADP + L-Glutamyl 5-phosphate (R00239, EC 2.7.2.11). Catalysed by delta-1-pyrroline-5-carboxylate synthetase: ALDH18A1 (129208939).
- Uroporphyrinogen I <=> Coproporphyrinogen I. Uroporphyrinogen I <=> Coproporphyrinogen I + 4 CO2 (R04972, EC 4.1.1.37). Catalysed by uroporphyrinogen decarboxylase: UROD.
- Heme <=> Biliverdin. Heme + 3 [Reduced NADPH---hemoprotein reductase] + 3 Oxygen <=> Biliverdin + CO + Fe2+ + 3 [Oxidized NADPH---hemoprotein reductase] + 3 H2O (R00311, EC 1.14.14.18). Catalysed by heme oxygenase 1: HMOX1 (129200790).
- Heme <=> Heme O. Heme + H2O + trans,trans-Farnesyl diphosphate <=> Heme O + Diphosphate (R07411, EC 2.5.1.141). Catalysed by heme o synthase: 129214724.
- 3-Phospho-D-glycerate <=> 3-Phospho-D-glyceroyl phosphate. ATP + 3-Phospho-D-glycerate <=> ADP + 3-Phospho-D-glyceroyl phosphate (R01512, EC 2.7.2.3). Catalysed by phosphoglycerate kinase: 129211709.
- L-Serine <=> Pyruvate. L-Serine <=> Pyruvate + Ammonia (R00220, EC 4.3.1.19). Catalysed by threonine dehydratase: 129209059.
- L-Serine <=> O-Phospho-L-serine. O-Phospho-L-serine + H2O <=> L-Serine + Orthophosphate (R00582, EC 3.1.3.3). Catalysed by phosphoserine phosphatase: PSPH (129215236).
- O-Phospho-L-serine <=> 3-Phosphonooxypyruvate. O-Phospho-L-serine + 2-Oxoglutarate <=> 3-Phosphonooxypyruvate + L-Glutamate (R04173, EC 2.6.1.52). Catalysed by phosphoserine aminotransferase: PSAT1 (129199719).
- L-Serine <=> L-Cysteine. L-Serine + Hydrogen sulfide <=> L-Cysteine + H2O (R00891, EC 4.2.1.22). Catalysed by cystathionine beta-synthase: 129201418.
- L-Serine <=> L-Cystathionine. L-Serine + L-Homocysteine <=> L-Cystathionine + H2O (R01290, EC 4.2.1.22). Catalysed by cystathionine beta-synthase: 129201418.
- L-Cystathionine <=> L-Homocysteine. L-Cystathionine + H2O <=> L-Homocysteine + Ammonia + Pyruvate (R01286, EC 4.4.1.13). Catalysed by kynurenine---oxoglutarate transaminase / cysteine-S-conjugate beta-lyase / glutamine---phenylpyruvate transaminase: KYAT3 (129209435), KYAT1 (129215484).
- L-Homocysteine <=> L-Methionine. 5-Methyltetrahydrofolate + L-Homocysteine <=> Tetrahydrofolate + L-Methionine (R00946, EC 2.1.1.13). Catalysed by 5-methyltetrahydrofolate--homocysteine methyltransferase: MTR (129204998).
- 2-Oxo-5-methylthiopentanoic acid <=> Homomethionine. 2-Oxo-5-methylthiopentanoic acid + L-Amino acid <=> Homomethionine + 2-Oxo acid (R08622, EC 2.6.1.-). Catalysed by branched-chain amino acid aminotransferase: BCAT1.
- L-Homocysteine <=> L-Methionine. Betaine + L-Homocysteine <=> N,N-Dimethylglycine + L-Methionine (R02821, EC 2.1.1.5). Catalysed by betaine-homocysteine S-methyltransferase: 129199908.
- D-Glycerate <=> 2-Phospho-D-glycerate. D-Glycerate + ATP <=> 2-Phospho-D-glycerate + ADP (R08572, EC 2.7.1.165). Catalysed by glycerate 2-kinase: GLYCTK (129211215).
- 2-Phospho-D-glycerate <=> Phosphoenolpyruvate. 2-Phospho-D-glycerate <=> Phosphoenolpyruvate + H2O (R00658, EC 4.2.1.11). Catalysed by enolase 1/2/3: ENO2 (129201567), ENO1 (129215755); enolase 4: ENO4 (129208933).
- 2-Phospho-D-glycerate <=> 3-Phospho-D-glycerate (R01518, EC 5.4.2.11). Catalysed by 2,3-bisphosphoglycerate-dependent phosphoglycerate mutase: PGAM1 (129208643); bisphosphoglycerate/phosphoglycerate mutase: BPGM (129201876).
- Ammonia <=> L-Glutamine. L-Glutamine + H2O <=> L-Glutamate + Ammonia (R00256, EC 3.5.1.2, 6.3.5.5). Catalysed by glutaminase: GLS (129207862); carbamoyl-phosphate synthase / aspartate carbamoyltransferase / dihydroorotase: CAD.
- L-Proline <=> (S)-1-Pyrroline-5-carboxylate. L-Proline + NAD+ <=> (S)-1-Pyrroline-5-carboxylate + NADH + H+ (R01248, EC 1.5.1.2). Catalysed by pyrroline-5-carboxylate reductase: PYCR1 (129214671).
- L-Proline <=> (S)-1-Pyrroline-5-carboxylate. L-Proline + NADP+ <=> (S)-1-Pyrroline-5-carboxylate + NADPH + H+ (R01251, EC 1.5.1.2). Catalysed by pyrroline-5-carboxylate reductase: PYCR1.
- L-Proline <=> (S)-1-Pyrroline-5-carboxylate. L-Proline + Quinone <=> (S)-1-Pyrroline-5-carboxylate + Hydroquinone (R01253, EC 1.5.5.2). Catalysed by proline dehydrogenase: PRODH (129213952).
- ATP + Glycerol <=> ADP + sn-Glycerol 3-phosphate (R00847, EC 2.7.1.30). Catalysed by glycerol kinase: GK (129199267).
- ATP + Glycerone <=> ADP + Glycerone phosphate (R01011, EC 2.7.1.29). Catalysed by triose/dihydroxyacetone kinase / FAD-AMP lyase (cyclizing): TKFC (129207354).
- ADP <=> ATP. ATP + H2O <=> ADP + Orthophosphate (R00086, EC 3.6.1.15, 3.6.1.5). Catalysed by apyrase: ENTPD3 (129202287), ENTPD1 (129208853), ENTPD8 (129215402), 129215403; nucleoside-triphosphatase: NTPCR (129204074).
- ATP + 1-Acylglycerol <=> ADP + 1-Acyl-sn-glycerol 3-phosphate (R02757, EC 2.7.1.94). Catalysed by acylglycerol kinase: AGK (129203539).
- Links 1-Acylglycerol and Glycerol. 1-Acylglycerol + H2O <=> Glycerol + Fatty acid (R01351, EC 3.1.1.23). Catalysed by acylglycerol lipase: MGLL (129211424).
- Links D-Glyceraldehyde and D-Glycerate. D-Glyceraldehyde + NAD+ + H2O <=> D-Glycerate + NADH + H+ (R01752, EC 1.2.1.3). Catalysed by aldehyde dehydrogenase family 9 member A1: ALDH9A1; aldehyde dehydrogenase family 7 member A1: ALDH7A1.
- Links Glycerol and Triacylglycerol. Glycerol + Fatty acid <=> Triacylglycerol (R01350, EC 3.1.1.34). Catalysed by lipoprotein lipase: LPL (129199293).
- Links Triacylglycerol and 1,2-Diacyl-sn-glycerol. Triacylglycerol + H2O <=> 1,2-Diacyl-sn-glycerol + Fatty acid (R02250, EC 3.1.1.3). Catalysed by bile salt-stimulated lipase: CEL (129215361); patatin-like phospholipase domain-containing protein 2: PNPLA2 (129206536); endothelial lipase: LIPG (129199161).
